One subsystem of CG (cumbof/muODE), a genome-scale metabolic model of an organism or community that the file does not name: 4 reactions and 3 genes.

1. 5-phosphoribosylamine:diphosphate phospho-alpha-D-ribosyltransferase (glutamate-amidating), EC 2.4.2.14
   H2O + L-Glutamine + PRPP → PPi + H+ + L-Glutamate + 5-Phosphoribosylamine  (cytosol)
   Genes: CP102272_1_2808

2. 5-Phospho-D-ribosylamine:glycine ligase (ADP-forming), EC 6.3.4.13
   ATP + Glycine + 5-Phosphoribosylamine → Phosphate + H+ + ADP + GAR  (cytosol)
   Genes: CP102272_1_1999

3. 5'-Phosphoribosylformylglycinamide:L-glutamine amido-ligase (ADP-forming), EC 6.3.5.3
   H2O + ATP + L-Glutamine + N-Formyl-GAR → Phosphate + H+ + ADP + L-Glutamate + 5'-Phosphoribosylformylglycinamidine  (cytosol)

4. 2-(Formamido)-N1-(5-phosphoribosyl)acetamidine cyclo-ligase (ADP-forming), EC 6.3.3.1
   ATP + 5'-Phosphoribosylformylglycinamidine → Phosphate + H+ + ADP + AIR  (cytosol)
   Genes: CP102272_1_1997

Genes: CP102272_1_2808, CP102272_1_1999, CP102272_1_1997

Subsystem: 5-aminoimidazole ribonucleotide biosynthesis II